One subsystem of e_coli_core_20260119_7314 (ranaabarghout/kinGEMs), a genome-scale metabolic model of Escherichia coli str. K-12 substr. MG1655: 6 reactions and 7 genes.
The model file names no subsystems; reactions are grouped by the subsystem or pathway that their identifiers have in BiGG, VMH, KEGG or MetaCyc, so a group may be only a fragment of its pathway.

- Isocitrate => Glyoxylate + Succinate in the cytosol. Isocitrate lyase (EC 4.1.3.1), encoded by aceA [b4015]. Rhea 13248, 13245; KEGG R00479; MetaNetX MNXR100789.
- Acetyl-CoA + Glyoxylate + H2O => CoA + H+ + L-Malate in the cytosol. Malate synthase (EC 2.3.3.9), encoded by aceB [b4014] or glcB [b2976]. Rhea 18181, 18182; KEGG R00472; MetaNetX MNXR101347.
- L-Malate + NAD+ => CO2 + NADH + Pyruvate in the cytosol. Malic enzyme (NAD) (EC 1.1.1.38, 1.1.1.39), encoded by maeA [b1479]. Rhea 12655, 12654; KEGG R00214; MetaNetX MNXR101446.
- L-Malate + NADP+ => CO2 + NADPH + Pyruvate in the cytosol. Malic enzyme (NADP) (EC 1.1.1.40), encoded by maeB [b2463]. Rhea 18255, 18256; KEGG R00216; MetaNetX MNXR101443.
- CO2 + H2O + Phosphoenolpyruvate => H+ + Oxaloacetate + Phosphate in the cytosol. Phosphoenolpyruvate carboxylase (EC 4.1.1.31), encoded by ppc [b3956]. Rhea 23073, 23072; KEGG R00345; MetaNetX MNXR103096.
- ATP + Oxaloacetate => ADP + CO2 + Phosphoenolpyruvate in the cytosol. Phosphoenolpyruvate carboxykinase (EC 4.1.1.49), encoded by pck [b3403]. Rhea 18620, 18618; KEGG R00341; MetaNetX MNXR103099.

Subsystem: Anaplerotic Reactions